Exchange and demand reactions in Haemophilus influenzae Rd KW20
Subsystem of Haemophilus_influenzae_Rd_KW20_SEED_model (yw595/SEED), a genome-scale metabolic model of Haemophilus influenzae Rd KW20. It holds 89 reactions.

Boundary reactions, extracellular, both ways: (CH3)3N; L-Methionine S-oxide; Phenylpropanoate; Urea; Uridine; Deoxyinosine; Thiamin; Na+_Na; met-L-ala-L; L-Isoleucine; L-Tyrosine; Thymidine; Deoxycytidine; Ca2+; H2O; ala-L-glu-L; D-Glucose; Deoxyuridine; gly-asp-L; (CH3)3NO; Gly-Cys; Fumarate; Myristic acid; gly-pro-L; L-Lactate; PAN; L-Methionine; Sulfate; Succinate; D-Fructose; Cytidine; Thyminose; L-Glutamate; Gly-Phe; Acetoacetate; D-Ribose; Uracil; Galactose; Ornithine; L-Valine; Phosphate; Gly-Tyr; Glycerol; L-Tryptophan; D-Methionine; Fe2+; Mn2+; Gly-Met; Mg_Mg; ala-L-Thr-L; L-Serine; ocdca; H+; Zn2+; Gly-Leu; Co2+; Gly-Gln; Xylose; L-Leucine; Deoxyadenosine; L-Proline; Ala-Leu; O2; Cu2+; Palmitate; Nicotinamide; L-Arginine; Butyrate; Molybdate; CO2; L-alanylglycine; K+; L-methionine R-oxide; Ala-His; Glycerol-3-phosphate; Spermidine; Cl-; ala-L-asp-L; Adenosine; gly-glu-L; Deoxyguanosine; Formate; gly-asn-L; fe3; Putrescine; Inosine; Cys-Gly; Ala-Gln.

Boundary reactions, cytosol, both ways: Biomass.